4-amino-2-methyl-5-diphosphomethylpyrimidine biosynthesis in an organism or community that the file does not name
Subsystem of C_acetobutylicum (DriesClose/Validation-PaRMMoSaHN), a genome-scale metabolic model of an organism or community that the file does not name. It holds 3 reactions and 2 genes.

reaction | equation | compartment | EC | gene rule | PMID
rxn08131_c0: 4-amino-2-methyl-5-phosphomethylpyrimidine synthetase | H2O + NAD + AIR → 4 H+ + NADH + 2 Formate + 4-Amino-5-phosphomethyl-2-methylpyrimidine | cytosol | 4.1.99.17 | BCPNCO_15395 | -
rxn03108_c0: ATP:4-amino-2-methyl-5-phosphomethylpyrimidine phosphotransferase | H+ + ATP + 4-Amino-5-phosphomethyl-2-methylpyrimidine ⇌ ADP + 4-Amino-2-methyl-5-diphosphomethylpyrimidine | cytosol | 2.7.4.7 | BCPNCO_15800 | -
rxn20643_c0: thiC (gene name) | S-Adenosyl-L-methionine + AIR → 2 H+ + L-Methionine + Formate + 4-Amino-5-phosphomethyl-2-methylpyrimidine + 5'-Deoxyadenosine + CO | cytosol | 4.1.99.17 | BCPNCO_15395 | -